AGORA2 Enterobacter mori 800721 17: Lipopolysaccharide biosynthesis
Organism: Enterobacter mori 800721 17
30 reactions and 18 genes.

1. 3-deoxy-D-manno-octulosonic-acid 8-phosphate synthease, reversible, EC 2.5.1.55
   D-Arabinose 5-phosphate + H2O + Phosphoenolpyruvate <=> 3-Deoxy-D-manno-octulosonate 8-phosphate + phosphate  (cytosol)
   Genes: CA284_RS14760

2. 3-deoxy-manno-octulosonate-8-phosphatase, EC 3.1.3.45
   H2O + 3-Deoxy-D-manno-octulosonate 8-phosphate => 3-Deoxy-D-manno-2-octulosonate + phosphate  (cytosol)
   Genes: CA284_RS00140

3. 3-deoxy-manno-octulosonate cytidylyltransferase, EC 2.7.7.38
   CTP + 3-Deoxy-D-manno-2-octulosonate => CMP-3-deoxy-D-manno-octulosonate + Diphosphate  (cytosol)
   Genes: CA284_RS05600

4. 3-deoxy-D-manno-octulosonic acid transferase, EC 2.4.99.13
   CMP-3-deoxy-D-manno-octulosonate + KDO-lipid IV(A) <=> CMP + H+ + KDO(2)-lipid IV(A)  (cytosol)

5. Endotoxin Synthesis (lauroyl transferase), EC 2.3.1.-
   Dodecanoyl-ACP (n-C12:0ACP) + KDO(2)-lipid IV(A) => acyl carrier protein + KDO(2)-lipid IV(A) with laurate  (cytosol)
   Genes: CA284_RS01450 or CA284_RS03960 or CA284_RS20830 or CA284_RS16810

6. Endotoxin Synthesis (myristoyl transferase), EC 2.3.1.-
   KDO(2)-lipid IV(A) with laurate + Myristoyl-ACP (n-C14:0ACP) => acyl carrier protein + KDO(2)-lipid (A)  (cytosol)

7. heptosyltransferase I (LPS core synthesis), EC 2.4.1.-
   ADP-L-glycero-D-manno-heptose + KDO(2)-lipid (A) => ADP + H+ + heptosyl-kdo2-lipidA  (cytosol)
   Genes: CA284_RS04790

8. heptosyltransferase II (LPS core synthesis), EC 2.4.1.-
   ADP-L-glycero-D-manno-heptose + heptosyl-kdo2-lipidA => ADP + H+ + heptosyl-heptosyl-kdo2-lipidA  (cytosol)
   Genes: CA284_RS04785

9. LPS heptose kinase I (LPS core synthesis), EC 2.7.1.166
   ATP + heptosyl-heptosyl-kdo2-lipidA => ADP + H+ + phospho-heptosyl-heptosyl-kdo2-lipidA  (cytosol)

10. heptosyltransferase III (LPS core synthesis), EC 2.4.1.-
   ADP-L-glycero-D-manno-heptose + phospho-heptosyl-heptosyl-kdo2-lipidA => ADP + H+ + heptosyl-phospho-heptosyl-heptosyl-kdo2-lipidA  (cytosol)
   Genes: CA284_RS04815

11. LPS heptose kinase II (LPS core synthesis), EC 2.7.1.167
   ATP + heptosyl-phospho-heptosyl-heptosyl-kdo2-lipidA => ADP + H+ + phospho-heptosyl-phospho-heptosyl-heptosyl-kdo2-lipidA  (cytosol)

12. 3-deoxy-D-manno-octulosonic acid transferase III (LPS core biosynthesis), EC 2.4.99.12
   CMP-3-deoxy-D-manno-octulosonate + phospho-heptosyl-phospho-heptosyl-heptosyl-kdo2-lipidA => CMP + H+ + kdo-phospho-heptosyl-phospho-heptosyl-heptosyl-kdo2-lipidA  (cytosol)

13. rhamnosyltransferase I (LPS core biosynthesis), EC 2.4.1.-
   dTDP-L-rhamnose + kdo-phospho-heptosyl-phospho-heptosyl-heptosyl-kdo2-lipidA => dTDP + H+ + inner core oligosaccharide lipid A (E coli)  (cytosol)

14. glucosyltransferase I (LPS core synthesis), EC 2.4.1.-
   inner core oligosaccharide lipid A (E coli) + UDPglucose => glucosyl-inner core oligosaccharide lipid A + H+ + UDP  (cytosol)
   Genes: CA284_RS04820

15. galactosyltransferase I (LPS core synthesis), EC 2.4.1.-
   glucosyl-inner core oligosaccharide lipid A + UDPglucose => galactosyl-glucosyl-inner core oligosaccharide lipid A + H+ + UDP  (cytosol)

16. glucosyltransferase II (LPS core synthesis), EC 2.4.1.-
   galactosyl-glucosyl-inner core oligosaccharide lipid A + UDPglucose => glucosyl-galactosyl-glucosyl-inner core oligosaccharide lipid A + H+ + UDP  (cytosol)

17. glucosyltransferase III (LPS core synthesis), EC 2.4.1.-
   glucosyl-galactosyl-glucosyl-inner core oligosaccharide lipid A + UDPglucose => glucosyl-glucosyl-galactosyl-glucosyl-inner core oligosaccharide lipid A + H+ + UDP  (cytosol)

18. heptosyltransferase IV (LPS core synthesis), EC 2.4.1.56
   ADP-L-glycero-D-manno-heptose + glucosyl-glucosyl-galactosyl-glucosyl-inner core oligosaccharide lipid A => ADP + core oligosaccharide lipid A + H+  (cytosol)

19. 3-deoxy-D-manno-octulosonic acid transferase, EC 2.4.99.12
   CMP-3-deoxy-D-manno-octulosonate + 2,3,23-Tetrakis(beta-hydroxymyristoyl)-D-glucosaminyl-1,6-beta-D-glucosamine 1,4-bisphosphate => CMP + H+ + KDO-lipid IV(A)  (cytosol)

20. sedoheptulose 7-phosphate isomerase (reversible), EC 5.3.1.-
   Sedoheptulose 7-phosphate <=> D-Glycero-D-manno-heptose 7-phosphate  (cytosol)

21. D-glycero-D-manno-heptose 7-phosphate kinase, EC 2.7.1.167, 2.7.7.70
   ATP + D-Glycero-D-manno-heptose 7-phosphate => ADP + D-Glycero-D-manno-heptose 1,7-bisphosphate + H+  (cytosol)

22. D-glycero-D-manno-heptose 1,7-bisphosphate phosphatase, EC 3.1.3.82, 3.1.3.83
   D-Glycero-D-manno-heptose 1,7-bisphosphate + H2O => D-Glycero-D-manno-heptose 1-phosphate + phosphate  (cytosol)
   Genes: CA284_RS11780

23. D-glycero-D-manno-hepose 1-phosphate adenyltransferase, EC 2.7.1.167, 2.7.7.70
   ATP + D-Glycero-D-manno-heptose 1-phosphate + H+ => ADP-D-glycero-D-manno-heptose + Diphosphate  (cytosol)

24. ADP-D-glycero-D-manno-heptose epimerase, EC 5.1.3.20
   ADP-D-glycero-D-manno-heptose => ADP-L-glycero-D-manno-heptose  (cytosol)
   Genes: CA284_RS04780

25. dTDP-4-dehydrorhamnose reductase, reversible, EC 1.1.1.133
   dTDP-4-dehydro-6-deoxy-L-mannose(2-) + H+ + NADPH <=> dTDP-L-rhamnose + NADP+  (cytosol)

26. UDP-3-O-acetylglucosamine deacetylase, EC 3.5.1.108
   H2O + UDP-3-O-(3-hydroxytetradecanoyl)-N-acetylglucosamine => Acetate + UDP-3-O-(3-hydroxytetradecanoyl)-D-glucosamine  (cytosol)
   Genes: CA284_RS12290

27. UDP-3-O-(3-hydroxymyristoyl)glucosamine acyltransferase, EC 2.3.1.191
   (R)-3-Hydroxytetradecanoyl-[acyl-carrier protein] + UDP-3-O-(3-hydroxytetradecanoyl)-D-glucosamine => acyl carrier protein + H+ + UDP-2,3-bis(3-hydroxytetradecanoyl)glucosamine  (cytosol)
   Genes: CA284_RS11885

28. Lipid A disaccaride synthase, EC 2.4.1.182
   2,3-Bis(3-hydroxytetradecanoyl)-beta-D-glucosaminyl 1-phosphate + UDP-2,3-bis(3-hydroxytetradecanoyl)glucosamine => H+ + Lipid A Disaccharide + UDP  (cytosol)
   Genes: CA284_RS11870

29. Tetraacyldisaccharide 4kinase, EC 2.7.1.130
   ATP + Lipid A Disaccharide => ADP + H+ + 2,3,23-Tetrakis(beta-hydroxymyristoyl)-D-glucosaminyl-1,6-beta-D-glucosamine 1,4-bisphosphate  (cytosol)
   Genes: CA284_RS05585

30. UDP-sugar hydrolase, EC 3.6.1.45
   H2O + UDP-2,3-bis(3-hydroxytetradecanoyl)glucosamine => 2 H+ + 2,3-Bis(3-hydroxytetradecanoyl)-beta-D-glucosaminyl 1-phosphate + UMP  (cytosol)
   Genes: CA284_RS14280